One subsystem of miBC2022_Pumilibacter_muris_CLA_AA_M08-draft (thh32/MiMiC2), a genome-scale metabolic model of an organism or community that the file does not name: 8 reactions and 1 gene.

- ATP + D-Glucose => H+ + ADP + D-glucose-6-phosphate in the cytosol. ATP:D-glucose 6-phosphotransferase (EC 2.7.1.1, 2.7.1.2), no gene assigned.
- Glucose-1-phosphate <=> D-glucose-6-phosphate in the cytosol. alpha-D-Glucose 1-phosphate 1,6-phosphomutase (EC 5.4.2.2, 2.7.5.1), encoded by NODE_7_length_161188_cov_341.758775_77512_75989.
- Ribose 1-phosphate <=> ribose-5-phosphate in the cytosol. D-Ribose 1,5-phosphomutase (EC 5.4.2.2, 2.7.5.1), encoded by NODE_7_length_161188_cov_341.758775_77512_75989.
- beta-D-Glucose + ATP => H+ + ADP + beta-D-Glucose 6-phosphate in the cytosol. ATP:beta-D-glucose 6-phosphotransferase (EC 2.7.1.1, 2.7.1.2), no gene assigned.
- Glucose-1-phosphate <=> beta-D-Glucose 6-phosphate in the cytosol. alpha-D-glucose 1,6-phosphomutase (EC 5.4.2.2, 2.7.5.1), encoded by NODE_7_length_161188_cov_341.758775_77512_75989.
- alpha-D-Hexose 1-phosphate <=> alpha-D-Hexose 6-phosphate in the cytosol. alpha-D-Hexose 1-phosphate 1,6-phosphomutase (EC 5.4.2.2, 2.7.5.1), encoded by NODE_7_length_161188_cov_341.758775_77512_75989.
- Ribose 1-phosphate <=> alpha-D-Ribose 5-phosphate in the cytosol. D-Ribose 1,5-phosphomutase (EC 5.4.2.2, 2.7.5.1), encoded by NODE_7_length_161188_cov_341.758775_77512_75989.
- ATP + ALPHA-D-GLUCOSE => H+ + ADP + 6-O-phosphonato-alpha-D-glucopyranose in the cytosol. ATP:alpha-D-glucose 6-phosphotransferase (EC 2.7.1.1, 2.7.1.2), no gene assigned.

Subsystem: glucose and glucose-1-phosphate degradation